A KEGG organism pathway
Organism: Gorilla gorilla gorilla (western lowland gorilla) (Eukaryotes > Animals > Mammals > Primates) (part 4 of 15)
Derived from the reference map by orthology, which does not show that the pathway is active here.

Reaction sequence 23:
6. (2E,6Z,9Z,12Z,15Z,18Z)-Tetracosahexaenoyl-CoA => (3R,6Z,9Z,12Z,15Z,18Z)-3-Hydroxytetracosapentaenoyl-CoA. (3R,6Z,9Z,12Z,15Z,18Z)-3-Hydroxytetracosapentaenoyl-CoA <=> (2E,6Z,9Z,12Z,15Z,18Z)-Tetracosahexaenoyl-CoA + H2O (R07951, EC 4.2.1.119). Catalysed by (3R)-3-hydroxyacyl-CoA dehydrogenase / 3a,7a,12a-trihydroxy-5b-cholest-24-enoyl-CoA hydratase / enoyl-CoA hydratase 2: HSD17B4.
7. (3R,6Z,9Z,12Z,15Z,18Z)-3-Hydroxytetracosapentaenoyl-CoA => (6Z,9Z,12Z,15Z,18Z)-3-Oxotetracosapentaenoyl-CoA. (3R,6Z,9Z,12Z,15Z,18Z)-3-Hydroxytetracosapentaenoyl-CoA + NAD+ <=> (6Z,9Z,12Z,15Z,18Z)-3-Oxotetracosapentaenoyl-CoA + NADH + H+ (R07952, EC 1.1.1.-). Catalysed by (3R)-3-hydroxyacyl-CoA dehydrogenase / 3a,7a,12a-trihydroxy-5b-cholest-24-enoyl-CoA hydratase / enoyl-CoA hydratase 2: HSD17B4.
8. (6Z,9Z,12Z,15Z,18Z)-3-Oxotetracosapentaenoyl-CoA => (4Z,7Z,10Z,13Z,16Z)-Docosapentaenoyl-CoA. (4Z,7Z,10Z,13Z,16Z)-Docosapentaenoyl-CoA + Acetyl-CoA <=> CoA + (6Z,9Z,12Z,15Z,18Z)-3-Oxotetracosapentaenoyl-CoA (R07953, EC 2.3.1.16, 2.3.1.176). Catalysed by acetyl-CoA acyltransferase 1: ACAA1; sterol carrier protein 2: SCP2.

Reaction sequence 24:
1. Glycine <=> 5-Aminolevulinate. Succinyl-CoA + Glycine <=> 5-Aminolevulinate + CoA + CO2 (R00830, EC 2.3.1.37). Catalysed by 5-aminolevulinate synthase: ALAS1 (101138046), ALAS2 (101141780).
2. 5-Aminolevulinate <=> Porphobilinogen. 2 5-Aminolevulinate <=> Porphobilinogen + 2 H2O (R00036, EC 4.2.1.24). Catalysed by porphobilinogen synthase: ALAD (101130670).
3. Porphobilinogen <=> Hydroxymethylbilane. 4 Porphobilinogen + H2O <=> Hydroxymethylbilane + 4 Ammonia (R00084, EC 2.5.1.61). Catalysed by hydroxymethylbilane synthase: HMBS (101134993).
4. Hydroxymethylbilane <=> Uroporphyrinogen III. Hydroxymethylbilane <=> Uroporphyrinogen III + H2O (R03165, EC 4.2.1.75). Catalysed by uroporphyrinogen-III synthase: UROS (101148487).
5. Uroporphyrinogen III <=> Coproporphyrinogen III. Uroporphyrinogen III <=> Coproporphyrinogen III + 4 CO2 (R03197, EC 4.1.1.37). Catalysed by uroporphyrinogen decarboxylase: UROD (101146206).
6. Coproporphyrinogen III <=> Protoporphyrinogen IX. Coproporphyrinogen III + Oxygen <=> Protoporphyrinogen IX + 2 CO2 + 2 H2O (R03220, EC 1.3.3.3). Catalysed by coproporphyrinogen III oxidase: CPOX (101130717).
7. Protoporphyrinogen IX <=> Protoporphyrin. Protoporphyrinogen IX + 3 Oxygen <=> Protoporphyrin + 3 Hydrogen peroxide (R03222, EC 1.3.3.4). Catalysed by protoporphyrinogen/coproporphyrinogen III oxidase: PPOX (101152084).
8. Protoporphyrin <=> Heme. Protoporphyrin + Fe2+ <=> Heme + 2 H+ (R00310, EC 4.98.1.1). Catalysed by protoporphyrin/coproporphyrin ferrochelatase: FECH (101143958).

Reaction sequence 25:
1. L-Tryptophan <=> L-Formylkynurenine. L-Tryptophan + Oxygen <=> L-Formylkynurenine (R00678, EC 1.13.11.11, 1.13.11.52). Catalysed by tryptophan 2,3-dioxygenase: TDO2 (101143214); indoleamine 2,3-dioxygenase: IDO1 (101131712), IDO2 (101134018).
2. L-Formylkynurenine <=> L-Kynurenine. L-Formylkynurenine + H2O <=> Formate + L-Kynurenine (R01959, EC 3.5.1.9). Catalysed by arylformamidase: AFMID (101125668).
3. L-Kynurenine <=> 3-Hydroxy-L-kynurenine. L-Kynurenine + Oxygen + NADPH + H+ <=> 3-Hydroxy-L-kynurenine + NADP+ + H2O (R01960, EC 1.14.13.9). Catalysed by kynurenine 3-monooxygenase: KMO (101128403).
4. 3-Hydroxy-L-kynurenine <=> 3-Hydroxyanthranilate. 3-Hydroxy-L-kynurenine + H2O <=> 3-Hydroxyanthranilate + L-Alanine (R02668, EC 3.7.1.3). Catalysed by kynureninase: KYNU (101149680).
5. 3-Hydroxyanthranilate <=> 2-Amino-3-carboxymuconate semialdehyde. 3-Hydroxyanthranilate + Oxygen <=> 2-Amino-3-carboxymuconate semialdehyde (R02665, EC 1.13.11.6). Catalysed by 3-hydroxyanthranilate 3,4-dioxygenase: HAAO (101148006).
6. 2-Amino-3-carboxymuconate semialdehyde <=> Quinolinate. Quinolinate + H2O <=> 2-Amino-3-carboxymuconate semialdehyde (R04293). Non-enzymatic.
7. Quinolinate <=> Nicotinate D-ribonucleotide. Nicotinate D-ribonucleotide + Diphosphate + CO2 <=> Quinolinate + 5-Phospho-alpha-D-ribose 1-diphosphate (R03348, EC 2.4.2.19). Catalysed by nicotinate-nucleotide pyrophosphorylase (carboxylating): QPRT (101146266), QPRT (134756374).
8. Nicotinate D-ribonucleotide <=> Deamino-NAD+. ATP + Nicotinate D-ribonucleotide <=> Diphosphate + Deamino-NAD+ (R03005, EC 2.7.7.1, 2.7.7.18). Catalysed by nicotinamide mononucleotide adenylyltransferase: NMNAT3 (101124921), NMNAT2 (101132979), NMNAT1 (101150015).
9. Deamino-NAD+ <=> NAD+. ATP + Deamino-NAD+ + L-Glutamine + H2O <=> AMP + Diphosphate + NAD+ + L-Glutamate (R00257, EC 6.3.5.1). Catalysed by NAD+ synthase (glutamine-hydrolysing): NADSYN1 (101138154).

Reaction sequence 26 (genes listed for only part of it):
1. 4-Hydroxybenzoate + all-trans-Polyprenyl diphosphate <=> 4-Hydroxy-3-polyprenylbenzoate. all-trans-Polyprenyl diphosphate + 4-Hydroxybenzoate <=> 4-Hydroxy-3-polyprenylbenzoate + Diphosphate (R05000, EC 2.5.1.39). Catalysed by 4-hydroxybenzoate polyprenyltransferase: COQ2 (101150429).
2. 4-Hydroxy-3-polyprenylbenzoate <=> 3,4-Dihydroxy-5-polyprenylbenzoate. 4-Hydroxy-3-polyprenylbenzoate + 2 Reduced [2Fe-2S] ferredoxin + Oxygen + 2 H+ <=> 3,4-Dihydroxy-5-polyprenylbenzoate + 2 Oxidized [2Fe-2S] ferredoxin + H2O (R08770, EC 1.14.15.45). Catalysed by 4-hydroxy-3-polyprenylbenzoate 5-hydroxylase / 2-methoxy-6-polyprenylphenol 4-hydroxylase: COQ6 (101142359).
3. 3,4-Dihydroxy-5-polyprenylbenzoate <=> 3-Methoxy-4-hydroxy-5-polyprenylbenzoate. 3,4-Dihydroxy-5-polyprenylbenzoate + S-Adenosyl-L-methionine <=> 3-Methoxy-4-hydroxy-5-polyprenylbenzoate + S-Adenosyl-L-homocysteine (R08771, EC 2.1.1.114). Catalysed by polyprenyldihydroxybenzoate methyltransferase / 3-demethylubiquinol 3-O-methyltransferase: COQ3 (101130141).
4. 3-Methoxy-4-hydroxy-5-polyprenylbenzoate <=> 2-Polyprenyl-6-methoxyphenol. 3-Methoxy-4-hydroxy-5-polyprenylbenzoate <=> 2-Polyprenyl-6-methoxyphenol + CO2 (R08772, EC 4.1.1.130). Catalysed by 4-hydroxy-3-methoxy-5-polyprenylbenzoate decarboxylase: COQ4 (101125976).
5. 2-Polyprenyl-6-methoxyphenol <=> 2-Methoxy-6-all-trans-polyprenyl-1,4-benzoquinol. 2-Polyprenyl-6-methoxyphenol + 2 Reduced [2Fe-2S] ferredoxin + Oxygen + 2 H+ <=> 2-Methoxy-6-all-trans-polyprenyl-1,4-benzoquinol + 2 Oxidized [2Fe-2S] ferredoxin + H2O (R13426, EC 1.14.15.46). Catalysed by 4-hydroxy-3-polyprenylbenzoate 5-hydroxylase / 2-methoxy-6-polyprenylphenol 4-hydroxylase: COQ6.
6. 2-Methoxy-6-all-trans-polyprenyl-1,4-benzoquinol <=> 5-Methoxy-2-methyl-3-(all-trans-polyprenyl)benzene-1,4-diol. S-Adenosyl-L-methionine + 2-Methoxy-6-all-trans-polyprenyl-1,4-benzoquinol <=> S-Adenosyl-L-homocysteine + 5-Methoxy-2-methyl-3-(all-trans-polyprenyl)benzene-1,4-diol (R09737, EC 2.1.1.201). Catalysed by 2-methoxy-6-polyprenyl-1,4-benzoquinol methylase: COQ5 (101135009).
7. 5-Methoxy-2-methyl-3-(all-trans-polyprenyl)benzene-1,4-diol => 2-Polyprenyl-3-methyl-6-methoxy-1,4-benzoquinone. Reaction R13456. No gene is listed for this step.
8. 2-Polyprenyl-3-methyl-6-methoxy-1,4-benzoquinone <=> 2-Polyprenyl-3-methyl-5-hydroxy-6-methoxy-1,4-benzoquinone. 2-Polyprenyl-3-methyl-6-methoxy-1,4-benzoquinone + NADH + Oxygen <=> 2-Polyprenyl-3-methyl-5-hydroxy-6-methoxy-1,4-benzoquinone + NAD+ + H2O (R13408, EC 1.14.13.253). Catalysed by 3-demethoxyubiquinone 3-hydroxylase (NADH): COQ7 (101139785).
9. 2-Polyprenyl-3-methyl-5-hydroxy-6-methoxy-1,4-benzoquinone <=> Ubiquinone. 2-Polyprenyl-3-methyl-5-hydroxy-6-methoxy-1,4-benzoquinone + S-Adenosyl-L-methionine <=> Ubiquinone + S-Adenosyl-L-homocysteine (R08781, EC 2.1.1.64). Catalysed by polyprenyldihydroxybenzoate methyltransferase / 3-demethylubiquinol 3-O-methyltransferase: COQ3.

Reaction sequence 27:
1. L-Tryptophan <=> L-Formylkynurenine. Reaction R00678 (TDO2, IDO1, IDO2), as in step 1 of reaction sequence 25.
2. L-Formylkynurenine <=> L-Kynurenine. Reaction R01959 (AFMID), as in step 2 of reaction sequence 25.
3. L-Kynurenine <=> 3-Hydroxy-L-kynurenine. Reaction R01960 (KMO), as in step 3 of reaction sequence 25.
4. 3-Hydroxy-L-kynurenine <=> 3-Hydroxyanthranilate. Reaction R02668 (KYNU), as in step 4 of reaction sequence 25.
5. 3-Hydroxyanthranilate <=> 2-Amino-3-carboxymuconate semialdehyde. Reaction R02665 (HAAO), as in step 5 of reaction sequence 25.
6. 2-Amino-3-carboxymuconate semialdehyde <=> 2-Aminomuconate semialdehyde. 2-Amino-3-carboxymuconate semialdehyde <=> 2-Aminomuconate semialdehyde + CO2 (R04323, EC 4.1.1.45). Catalysed by aminocarboxymuconate-semialdehyde decarboxylase: ACMSD (101131539).
7. 2-Aminomuconate semialdehyde <=> 2-Aminomuconate. 2-Aminomuconate semialdehyde + NAD+ + H2O <=> 2-Aminomuconate + H+ + NADH (R03889, EC 1.2.1.32). Catalysed by aminomuconate-semialdehyde dehydrogenase: ALDH8A1 (101135192).

Reaction sequence 28:
1. Acetyl-CoA <=> Acetoacetyl-CoA. Reaction R00238 (ACAT2, ACAT1, ACAA2, HADHB, ACAA1), as in step 28 of reaction sequence 3.
2. Acetoacetyl-CoA + Acetyl-CoA <=> (S)-3-Hydroxy-3-methylglutaryl-CoA. (S)-3-Hydroxy-3-methylglutaryl-CoA + CoA <=> Acetyl-CoA + H2O + Acetoacetyl-CoA (R01978, EC 2.3.3.10). Catalysed by hydroxymethylglutaryl-CoA synthase: HMGCS1 (101138083), HMGCS2 (101144019).
3. (S)-3-Hydroxy-3-methylglutaryl-CoA <=> (R)-Mevalonate. (R)-Mevalonate + CoA + 2 NADP+ <=> (S)-3-Hydroxy-3-methylglutaryl-CoA + 2 NADPH + 2 H+ (R02082, EC 1.1.1.34). Catalysed by hydroxymethylglutaryl-CoA reductase (NADPH): HMGCR (101136625).
4. (R)-Mevalonate <=> (R)-5-Phosphomevalonate. ATP + (R)-Mevalonate <=> ADP + (R)-5-Phosphomevalonate (R02245, EC 2.7.1.36). Catalysed by mevalonate kinase: MVK (101134885).
5. (R)-5-Phosphomevalonate <=> (R)-5-Diphosphomevalonate. ATP + (R)-5-Phosphomevalonate <=> ADP + (R)-5-Diphosphomevalonate (R03245, EC 2.7.4.2). Catalysed by phosphomevalonate kinase: PMVK (101137635).
6. (R)-5-Diphosphomevalonate <=> Isopentenyl diphosphate. ATP + (R)-5-Diphosphomevalonate <=> ADP + Orthophosphate + Isopentenyl diphosphate + CO2 (R01121, EC 4.1.1.33). Catalysed by diphosphomevalonate decarboxylase: MVD (101142252).
7. Isopentenyl diphosphate <=> Dimethylallyl diphosphate (R01123, EC 5.3.3.2). Catalysed by isopentenyl-diphosphate Delta-isomerase: IDI2 (101130797), IDI1 (101131151).

Reaction sequence 29:
1. Cholesterol <=> 20alpha-Hydroxycholesterol. Cholesterol + Oxygen + 2 H+ + 2 Reduced adrenal ferredoxin <=> 20alpha-Hydroxycholesterol + H2O + 2 Oxidized adrenal ferredoxin (R01454, EC 1.14.15.6). Catalysed by cholesterol monooxygenase (side-chain-cleaving): CYP11A1 (101124697).
2. 20alpha-Hydroxycholesterol <=> 20alpha,22beta-Dihydroxycholesterol. 20alpha-Hydroxycholesterol + Oxygen + 2 Reduced adrenal ferredoxin + 2 H+ <=> 20alpha,22beta-Dihydroxycholesterol + H2O + 2 Oxidized adrenal ferredoxin (R04854, EC 1.14.15.6). Catalysed by cholesterol monooxygenase (side-chain-cleaving): CYP11A1.
3. From the substrate of step 1: Cholesterol <=> 22(R)-Hydroxycholesterol. Cholesterol + Oxygen + 2 Reduced adrenal ferredoxin + 2 H+ <=> 22(R)-Hydroxycholesterol + H2O + 2 Oxidized adrenal ferredoxin (R02723, EC 1.14.15.6). Catalysed by cholesterol monooxygenase (side-chain-cleaving): CYP11A1.
4. 22(R)-Hydroxycholesterol <=> 20alpha,22beta-Dihydroxycholesterol. 22(R)-Hydroxycholesterol + Oxygen + 2 Reduced adrenal ferredoxin + 2 H+ <=> 20alpha,22beta-Dihydroxycholesterol + H2O + 2 Oxidized adrenal ferredoxin (R04855, EC 1.14.15.6). Catalysed by cholesterol monooxygenase (side-chain-cleaving): CYP11A1.
5. 20alpha,22beta-Dihydroxycholesterol <=> Pregnenolone. 20alpha,22beta-Dihydroxycholesterol + Oxygen + 2 Reduced adrenal ferredoxin + 2 H+ <=> 4-Methylpentanal + Pregnenolone + 2 H2O + 2 Oxidized adrenal ferredoxin (R03933, EC 1.14.15.6). Catalysed by cholesterol monooxygenase (side-chain-cleaving): CYP11A1.
6. Pregnenolone <=> Progesterone. Pregnenolone + NAD+ <=> Progesterone + NADH + H+ (R02216, EC 1.1.1.145, 5.3.3.1). Catalysed by 3beta-hydroxy-Delta5-steroid dehydrogenase / steroid Delta-isomerase: 101141070, 101141801, HSD3B2.

Reaction sequence 30:
1. Pregnenolone <=> 17alpha-Hydroxypregnenolone. Reaction R03783 (CYP17A1), as in step 1 of reaction sequence 13.
2. 17alpha-Hydroxypregnenolone <=> Dehydroepiandrosterone. 17alpha-Hydroxypregnenolone + [Reduced NADPH---hemoprotein reductase] + Oxygen <=> Dehydroepiandrosterone + Acetate + [Oxidized NADPH---hemoprotein reductase] + H2O (R08517, EC 1.14.14.32). Catalysed by steroid 17alpha-monooxygenase / 17alpha-hydroxyprogesterone deacetylase: CYP17A1.
3. Dehydroepiandrosterone <=> Androstenedione. Dehydroepiandrosterone + NAD+ <=> Androstenedione + NADH + H+ (R01837, EC 1.1.1.145, 5.3.3.1). Catalysed by 3beta-hydroxy-Delta5-steroid dehydrogenase / steroid Delta-isomerase: 101141070, 101141801, HSD3B2.
4. Androstenedione <=> 19-Hydroxyandrost-4-ene-3,17-dione. Androstenedione + [Reduced NADPH---hemoprotein reductase] + Oxygen <=> 19-Hydroxyandrost-4-ene-3,17-dione + [Oxidized NADPH---hemoprotein reductase] + H2O (R01840, EC 1.14.14.14). Catalysed by aromatase: CYP19A1 (101137192).
5. 19-Hydroxyandrost-4-ene-3,17-dione <=> 19-Oxoandrost-4-ene-3,17-dione. 19-Hydroxyandrost-4-ene-3,17-dione + [Reduced NADPH---hemoprotein reductase] + Oxygen <=> 19-Oxoandrost-4-ene-3,17-dione + [Oxidized NADPH---hemoprotein reductase] + 2 H2O (R04759, EC 1.14.14.14). Catalysed by aromatase: CYP19A1.
6. 19-Oxoandrost-4-ene-3,17-dione <=> Estrone. 19-Oxoandrost-4-ene-3,17-dione + Oxygen + [Reduced NADPH---hemoprotein reductase] <=> Estrone + Formate + [Oxidized NADPH---hemoprotein reductase] + H2O (R02351, EC 1.14.14.14). Catalysed by aromatase: CYP19A1.

Reaction sequence 31:
1. Uracil <=> 5,6-Dihydrouracil. 5,6-Dihydrouracil + NADP+ <=> Uracil + NADPH + H+ (R00978, EC 1.3.1.2). Catalysed by dihydropyrimidine dehydrogenase (NADP+): DPYD (101144752).
2. 5,6-Dihydrouracil <=> 3-Ureidopropionate. 5,6-Dihydrouracil + H2O <=> 3-Ureidopropionate (R02269, EC 3.5.2.2). Catalysed by dihydropyrimidinase: DPYS (101139229).
3. 3-Ureidopropionate <=> beta-Alanine. 3-Ureidopropionate + H2O <=> beta-Alanine + CO2 + Ammonia (R00905, EC 3.5.1.6). Catalysed by beta-ureidopropionase: UPB1 (101124006).
4. New starting compound: Thymine <=> (R)-5,6-Dihydrothymine. (R)-5,6-Dihydrothymine + NADP+ <=> Thymine + NADPH + H+ (R01415, EC 1.3.1.2). Catalysed by dihydropyrimidine dehydrogenase (NADP+): DPYD.
5. (R)-5,6-Dihydrothymine <=> (R)-3-Ureidoisobutyrate. (R)-5,6-Dihydrothymine + H2O <=> (R)-3-Ureidoisobutyrate (R03055, EC 3.5.2.2). Catalysed by dihydropyrimidinase: DPYS.
6. (R)-3-Ureidoisobutyrate <=> (R)-3-Amino-2-methylpropanoate. (R)-3-Ureidoisobutyrate + H2O <=> (R)-3-Amino-2-methylpropanoate + CO2 + Ammonia (R04666, EC 3.5.1.6). Catalysed by beta-ureidopropionase: UPB1.

Reaction sequence 32:
1. [Protein]-L-serine + UDP-N-acetyl-D-galactosamine <=> Tn antigen. UDP-N-acetyl-D-galactosamine + [Protein]-L-serine <=> UDP + Tn antigen (R05907, EC 2.4.1.41). Catalysed by polypeptide N-acetylgalactosaminyltransferase: GALNT12 (101127419), GALNTL6 (101128220), GALNT7 (101128576), GALNT17 (101130520), GALNT11 (101131599), GALNT15 (101133234), GALNTL5 (101133557), GALNT18 (101135115), GALNT14 (101136192), GALNT2 (101138153), GALNT1 (101140138), GALNT8 (101142202), GALNT6 (101144407), GALNT13 (101145638), GALNT10 (101148782), GALNT3 (101150527), GALNT16 (101150785), GALNT5 (101151140), GALNT9 (101151147).
2. Tn antigen <=> Thomsen-Friedenreich antigen. UDP-D-galactose + Tn antigen <=> UDP + Thomsen-Friedenreich antigen (R05908, EC 2.4.1.122). Catalysed by glycoprotein-N-acetylgalactosamine 3-beta-galactosyltransferase: C1GALT1 (101145951); C1GALT1-specific chaperone 1: C1GALT1C1L (101153425), C1GALT1C1 (101154347).
3. Thomsen-Friedenreich antigen <=> (Gal)1 (GalNAc)1 (GlcNAc)1 (Ser/Thr)1. UDP-N-acetyl-D-glucosamine + Thomsen-Friedenreich antigen <=> UDP + G00025 (R05912, EC 2.4.1.102). Catalysed by beta-1,3-galactosyl-O-glycosyl-glycoprotein beta-1,6-N-acetylglucosaminyltransferase: GCNT1 (101144738); N-acetylglucosaminyltransferase 3, mucin type: GCNT3 (101148871); beta-1,6-N-acetylglucosaminyltransferase 4: GCNT4 (101136247).
4. From the product of step 1: Tn antigen <=> (GalNAc)1 (GlcNAc)1 (Ser/Thr)1. UDP-N-acetyl-D-glucosamine + Tn antigen <=> UDP + G00028 (R05909, EC 2.4.1.147). Catalysed by acetylgalactosaminyl-O-glycosyl-glycoprotein beta-1,3-N-acetylglucosaminyltransferase: B3GNT6 (101135837).
5. (GalNAc)1 (GlcNAc)1 (Ser/Thr)1 <=> (GalNAc)1 (GlcNAc)2 (Ser/Thr)1. UDP-N-acetyl-D-glucosamine + G00028 <=> UDP + G00029 (R05915, EC 2.4.1.148). Catalysed by N-acetylglucosaminyltransferase 3, mucin type: GCNT3.
6. From the product of step 1: Tn antigen <=> (GalNAc)1 (GlcNAc)1 (Ser/Thr)1. UDP-N-acetyl-D-glucosamine + Tn antigen <=> UDP + G00031 (R05910, EC 2.4.1.102). Catalysed by beta-1,3-galactosyl-O-glycosyl-glycoprotein beta-1,6-N-acetylglucosaminyltransferase: GCNT1.

Reaction sequence 33:
1. L-Tyrosine <=> 3-(4-Hydroxyphenyl)pyruvate. L-Tyrosine + 2-Oxoglutarate <=> 3-(4-Hydroxyphenyl)pyruvate + L-Glutamate (R00734, EC 2.6.1.1, 2.6.1.5). Catalysed by tyrosine aminotransferase: TAT; aspartate aminotransferase, cytoplasmic: GOT1 (101131156), GOT1L1 (101148329); aspartate aminotransferase, mitochondrial: GOT2 (101150932). Alternatively: L-Tyrosine + H2O + Oxygen <=> 3-(4-Hydroxyphenyl)pyruvate + Ammonia + Hydrogen peroxide (R00729, EC 1.4.3.2). Catalysed by L-amino-acid oxidase: IL4I1 (101153847).
2. 3-(4-Hydroxyphenyl)pyruvate <=> Homogentisate. 3-(4-Hydroxyphenyl)pyruvate + Oxygen <=> Homogentisate + CO2 (R02521, EC 1.13.11.27). Catalysed by 4-hydroxyphenylpyruvate dioxygenase: HPD (129525895).
3. Homogentisate <=> 4-Maleylacetoacetate. Homogentisate + Oxygen <=> 4-Maleylacetoacetate (R02519, EC 1.13.11.5). Catalysed by homogentisate 1,2-dioxygenase: HGD (101131789).
4. 4-Maleylacetoacetate <=> 4-Fumarylacetoacetate (R03181, EC 5.2.1.2). Catalysed by maleylacetoacetate isomerase: GSTZ1 (101141362).
5. 4-Fumarylacetoacetate <=> Acetoacetate + Fumarate. Acetoacetate + Fumarate <=> 4-Fumarylacetoacetate + H2O (R01364, EC 3.7.1.2). Catalysed by fumarylacetoacetase: FAH (101126860).

Reaction sequence 34:
1. GTP <=> Formamidopyrimidine nucleoside triphosphate. GTP + H2O <=> Formamidopyrimidine nucleoside triphosphate (R00428, EC 3.5.4.16). Catalysed by GTP cyclohydrolase IA: GCH1 (101138786).
2. Formamidopyrimidine nucleoside triphosphate <=> 2,5-Diaminopyrimidine nucleoside triphosphate. Formamidopyrimidine nucleoside triphosphate + H2O <=> 2,5-Diaminopyrimidine nucleoside triphosphate + Formate (R05046, EC 3.5.4.16). Catalysed by GTP cyclohydrolase IA: GCH1.
3. 2,5-Diaminopyrimidine nucleoside triphosphate <=> 2,5-Diamino-6-(5'-triphosphoryl-3',4'-trihydroxy-2'-oxopentyl)-amino-4-oxopyrimidine (R05048, EC 3.5.4.16). Catalysed by GTP cyclohydrolase IA: GCH1.
4. 2,5-Diamino-6-(5'-triphosphoryl-3',4'-trihydroxy-2'-oxopentyl)-amino-4-oxopyrimidine <=> 7,8-Dihydroneopterin 3'-triphosphate. 7,8-Dihydroneopterin 3'-triphosphate + H2O <=> 2,5-Diamino-6-(5'-triphosphoryl-3',4'-trihydroxy-2'-oxopentyl)-amino-4-oxopyrimidine (R04639, EC 3.5.4.16). Catalysed by GTP cyclohydrolase IA: GCH1.
5. 7,8-Dihydroneopterin 3'-triphosphate <=> 6-Pyruvoyltetrahydropterin. 7,8-Dihydroneopterin 3'-triphosphate <=> 6-Pyruvoyltetrahydropterin + Triphosphate (R04286, EC 4.2.3.12). Catalysed by 6-pyruvoyltetrahydropterin/6-carboxytetrahydropterin synthase: PTS (101146930).
6. 6-Pyruvoyltetrahydropterin <=> Tetrahydrobiopterin. Tetrahydrobiopterin + 2 NADP+ <=> 6-Pyruvoyltetrahydropterin + 2 NADPH + 2 H+ (R08208, EC 1.1.1.153). Catalysed by sepiapterin reductase: SPR (101127681).

Reaction sequence 35:
1. UDP <=> dUDP. Reaction R02018 (RRM1, RRM2, RRM2B), as in step 7 of reaction sequence 21.
2. dUDP <=> dUTP. Reaction R02331 (101129624, NME6, NME1, NME3, NME7, NME4, NME2, AK9), as in step 8 of reaction sequence 21.
3. dUTP <=> dUMP. dUTP + H2O <=> dUMP + Diphosphate (R02100, EC 3.6.1.23). Catalysed by dUTP diphosphatase: DUT (101152242).
4. dUMP <=> dTMP. dUMP + 5,10-Methylenetetrahydrofolate <=> Dihydrofolate + dTMP (R02101, EC 2.1.1.45). Catalysed by thymidylate synthase: TYMS (101148056).
5. dTMP <=> dTDP. ATP + dTMP <=> ADP + dTDP (R02094, EC 2.7.4.9). Catalysed by dTMP kinase: DTYMK (101131777).
6. dTDP <=> dTTP. ATP + dTDP <=> ADP + dTTP (R02093, EC 2.7.4.6). Catalysed by nucleoside-diphosphate kinase: 101129624, NME6, NME1, NME3, NME7, NME4, NME2; adenylate/nucleoside-diphosphate kinase: AK9.

Reaction sequence 36:
1. UDP-N-acetyl-alpha-D-glucosamine <=> N-Acetyl-D-mannosamine. UDP-N-acetyl-alpha-D-glucosamine + H2O <=> N-Acetyl-D-mannosamine + UDP (R00414, EC 3.2.1.183). Catalysed by bifunctional UDP-N-acetylglucosamine 2-epimerase / N-acetylmannosamine kinase: GNE (101152306).
2. N-Acetyl-D-mannosamine <=> N-Acetyl-D-mannosamine 6-phosphate. ATP + N-Acetyl-D-mannosamine <=> ADP + N-Acetyl-D-mannosamine 6-phosphate (R02705, EC 2.7.1.60). Catalysed by bifunctional UDP-N-acetylglucosamine 2-epimerase / N-acetylmannosamine kinase: GNE.
3. N-Acetyl-D-mannosamine 6-phosphate <=> N-Acetylneuraminate 9-phosphate. N-Acetylneuraminate 9-phosphate + Orthophosphate <=> N-Acetyl-D-mannosamine 6-phosphate + Phosphoenolpyruvate + H2O (R04435, EC 2.5.1.56, 2.5.1.57). Catalysed by sialic acid synthase: NANS (101124502).
4. N-Acetylneuraminate 9-phosphate <=> N-Acetylneuraminate. N-Acetylneuraminate 9-phosphate + H2O <=> N-Acetylneuraminate + Orthophosphate (R01805, EC 3.1.3.29). Catalysed by N-acylneuraminate-9-phosphatase: NANP (101130395).
5. N-Acetylneuraminate <=> CMP-N-acetylneuraminate. CTP + N-Acetylneuraminate <=> Diphosphate + CMP-N-acetylneuraminate (R01117, EC 2.7.7.43). Catalysed by N-acylneuraminate/3-deoxy-D-glycero-D-galacto-nononate cytidylyltransferase: CMAS (101134064).
6. CMP-N-acetylneuraminate <=> CMP-N-glycoloylneuraminate. CMP-N-acetylneuraminate + 2 Ferrocytochrome b5 + Oxygen + 2 H+ <=> CMP-N-glycoloylneuraminate + 2 Ferricytochrome b5 + H2O (R01115, EC 1.14.18.2). Catalysed by CMP-N-acetylneuraminate monooxygenase: CMAH (101153123).

Reaction sequence 37:
1. Pregnenolone <=> 17alpha-Hydroxypregnenolone. Reaction R03783 (CYP17A1), as in step 1 of reaction sequence 13.
2. 17alpha-Hydroxypregnenolone <=> Dehydroepiandrosterone. Reaction R08517 (CYP17A1), as in step 2 of reaction sequence 30.
3. Dehydroepiandrosterone <=> Androstenedione. Reaction R01837 (101141070, 101141801, HSD3B2), as in step 3 of reaction sequence 30.
4. Androstenedione <=> Testosterone. Testosterone + NAD+ <=> Androstenedione + NADH + H+ (R01836, EC 1.1.1.239, 1.1.1.51). Catalysed by aldo-keto reductase family 1 member C3: AKR1C3, AKR1C8, 101152195; 17beta-estradiol 17-dehydrogenase / 3alpha(17beta)-hydroxysteroid dehydrogenase (NAD+): HSD17B2 (101131453); 17beta-estradiol 17-dehydrogenase / all-trans-retinol dehydrogenase (NAD+) / 3alpha(17beta)-hydroxysteroid dehydrogenase (NAD+): 101153072; 17beta-estradiol 17-dehydrogenase / 3alpha(17beta)-hydroxysteroid dehydrogenase (NAD+) / 3-oxoacyl-[acyl-carrier protein] reductase alpha subunit: HSD17B8 (101143846). Alternatively: Testosterone + NADP+ <=> Androstenedione + NADPH + H+ (R01838, EC 1.1.1.51, 1.1.1.64). Catalysed by aldo-keto reductase family 1 member C3: AKR1C3, AKR1C8, 101152195; testosterone 17beta-dehydrogenase (NADP+): HSD17B3.
5. Testosterone <=> Dihydrotestosterone. Dihydrotestosterone + NADP+ <=> Testosterone + NADPH + H+ (R02497, EC 1.3.1.22). Catalysed by 3-oxo-5-alpha-steroid 4-dehydrogenase 1: 101128506, SRD5A1; 3-oxo-5-alpha-steroid 4-dehydrogenase 2: SRD5A2 (101138758); 3-oxo-5-alpha-steroid 4-dehydrogenase 3 / polyprenol reductase: SRD5A3 (101127484).

Reaction sequence 38:
1. Progesterone <=> 17alpha-Hydroxyprogesterone. Progesterone + [Reduced NADPH---hemoprotein reductase] + Oxygen <=> 17alpha-Hydroxyprogesterone + [Oxidized NADPH---hemoprotein reductase] + H2O (R02211, EC 1.14.14.19). Catalysed by steroid 17alpha-monooxygenase / 17alpha-hydroxyprogesterone deacetylase: CYP17A1.
2. 17alpha-Hydroxyprogesterone <=> 11-Deoxycortisol. 17alpha-Hydroxyprogesterone + [Reduced NADPH---hemoprotein reductase] + Oxygen <=> 11-Deoxycortisol + [Oxidized NADPH---hemoprotein reductase] + H2O (R03326, EC 1.14.14.16). Catalysed by steroid 21-monooxygenase: 101147473, 109023079.
3. 11-Deoxycortisol <=> Cortisol. 11-Deoxycortisol + 2 Reduced ferredoxin + Oxygen + 2 H+ <=> Cortisol + 2 Oxidized ferredoxin + H2O (R02843, EC 1.14.15.4). Catalysed by steroid 11beta-monooxygenase: CYP11B1 (115930159); steroid 11beta-monooxygenase / corticosterone 18-monooxygenase: 101142418.
4. Cortisol <=> Cortisone. Cortisol + NAD+ <=> Cortisone + NADH + H+ (R02834, EC 1.1.1.-). Catalysed by corticosteroid 11-beta-dehydrogenase isozyme 2: HSD11B2 (101153708). Alternatively: Cortisol + NADP+ <=> Cortisone + NADPH + H+ (R02836, EC 1.1.1.146). Catalysed by corticosteroid 11-beta-dehydrogenase isozyme 1: HSD11B1 (101147766), HSD11B1L (129528855).

Reaction sequence 39:
1. Ammonia <=> Carbamoyl phosphate. 2 ATP + Ammonia + CO2 + H2O <=> 2 ADP + Orthophosphate + Carbamoyl phosphate (R00149, EC 6.3.4.16). Catalysed by carbamoyl-phosphate synthase (ammonia): CPS1 (101130709).
2. Carbamoyl phosphate + L-Ornithine <=> L-Citrulline. Carbamoyl phosphate + L-Ornithine <=> Orthophosphate + L-Citrulline (R01398, EC 2.1.3.3). Catalysed by ornithine carbamoyltransferase: OTC (101149764).
3. L-Citrulline + L-Aspartate <=> N-(L-Arginino)succinate. ATP + L-Citrulline + L-Aspartate <=> AMP + Diphosphate + N-(L-Arginino)succinate (R01954, EC 6.3.4.5). Catalysed by argininosuccinate synthase: ASS1 (101123773).
4. N-(L-Arginino)succinate <=> L-Arginine + Fumarate. N-(L-Arginino)succinate <=> Fumarate + L-Arginine (R01086, EC 4.3.2.1). Catalysed by argininosuccinate lyase: ASL (101146531).
5. L-Arginine <=> L-Ornithine + Urea. L-Arginine + H2O <=> L-Ornithine + Urea (R00551, EC 3.5.3.1). Catalysed by arginase: ARG2 (101133624), ARG1 (101146743).

Reaction sequence 40:
1. IMP <=> Xanthosine 5'-phosphate. IMP + NAD+ + H2O <=> Xanthosine 5'-phosphate + NADH + H+ (R01130, EC 1.1.1.205). Catalysed by IMP dehydrogenase: IMPDH2 (101124914), IMPDH1 (101132321), 109024945.
2. Xanthosine 5'-phosphate <=> GMP. ATP + Xanthosine 5'-phosphate + Ammonia <=> AMP + Diphosphate + GMP (R01230, EC 6.3.5.2). Catalysed by GMP synthase (glutamine-hydrolysing): GMPS (101133381). Alternatively: ATP + Xanthosine 5'-phosphate + L-Glutamine + H2O <=> AMP + Diphosphate + GMP + L-Glutamate (R01231, EC 6.3.5.2). Catalysed by GMP synthase (glutamine-hydrolysing): GMPS.
3. GMP <=> GDP. ATP + GMP <=> ADP + GDP (R00332, EC 2.7.4.8). Catalysed by guanylate kinase: GUK1 (101153058).
4. GDP <=> GTP. ATP + GDP <=> ADP + GTP (R00330, EC 2.7.4.6). Catalysed by nucleoside-diphosphate kinase: 101129624, NME6, NME1, NME3, NME7, NME4, NME2; adenylate/nucleoside-diphosphate kinase: AK9.

Reaction sequence 41:
1. UMP <=> UDP. ATP + UMP <=> ADP + UDP (R00158, EC 2.7.4.14). Catalysed by UMP-CMP kinase: CMPK1 (101147631); UMP-CMP kinase 2, mitochondrial: CMPK2 (101143292).
2. UDP <=> UTP. ATP + UDP <=> ADP + UTP (R00156, EC 2.7.4.6). Catalysed by nucleoside-diphosphate kinase: 101129624, NME6, NME1, NME3, NME7, NME4, NME2; adenylate/nucleoside-diphosphate kinase: AK9.
3. UTP <=> CTP. ATP + UTP + Ammonia <=> ADP + Orthophosphate + CTP (R00571, EC 6.3.4.2). Catalysed by CTP synthase: CTPS1 (101130675), CTPS2 (101145455). Alternatively: ATP + UTP + L-Glutamine + H2O <=> ADP + Orthophosphate + CTP + L-Glutamate (R00573, EC 6.3.4.2). Catalysed by CTP synthase: CTPS1, CTPS2.
4. CTP <=> CDP. ATP + CDP <=> ADP + CTP (R00570, EC 2.7.4.6). Catalysed by nucleoside-diphosphate kinase: 101129624, NME6, NME1, NME3, NME7, NME4, NME2; adenylate/nucleoside-diphosphate kinase: AK9.

Reaction sequence 42:
1. Tetrahydrofolate <=> 5,10-Methylenetetrahydrofolate. 5,10-Methylenetetrahydrofolate + Glycine + H2O <=> Tetrahydrofolate + L-Serine (R00945, EC 2.1.2.1). Catalysed by glycine hydroxymethyltransferase: SHMT1 (101125073), SHMT2 (101134424).

Name of this pathway: Metabolic pathways - Gorilla gorilla gorilla (western lowland gorilla)
KEGG pathway ggo01100
